ecModel (SysBioChalmers/EnzymeConstrained_humanModels): Fatty acid biosynthesis (unsaturated)
Organism: Homo sapiens
96 reactions and 10 genes.

1. (arm) (arm_HMR_2305)
   H+ + malonyl-CoA + oleoyl-CoA → pmet_HMR_2305  (cytosol)
   Genes: ELOVL5 or ELOVL1 or ELOVL6

2. (No1) (HMR_2305No1)
   0.00010288 prot_Q9NYP7 [extracellular] + pmet_HMR_2305 [cytosol] → 3-oxo-11-cis-eicosenoyl-CoA [cytosol] + CO2 [cytosol] + CoA [cytosol]
   Genes: ELOVL5

3. (No1) (HMR_2307No1)
   3-oxo-11-cis-eicosenoyl-CoA [cytosol] + H+ [cytosol] + NADPH [cytosol] + 4.7893e-05 prot_Q53GQ0 [extracellular] → 3(S)-hydroxy-11-cis-eicosenoyl-CoA [cytosol] + NADP+ [cytosol]
   Genes: HSD17B12

4. (arm) (arm_HMR_2309)
   3(S)-hydroxy-11-cis-eicosenoyl-CoA → pmet_HMR_2309  (cytosol)
   Genes: HACD3 or HIGD2A or HACD1 or HACD4 or HACD2

5. (No1) (HMR_2309No1)
   pmet_HMR_2309 [cytosol] + 6.6138e-11 prot_Q9P035 [extracellular] → H2O [cytosol] + trans,cis-2,11-eicosadienoyl-CoA [cytosol]
   Genes: HACD3

6. (No1) (HMR_2311No1)
   H+ [cytosol] + NADPH [cytosol] + trans,cis-2,11-eicosadienoyl-CoA [cytosol] + 0.0016244 prot_Q9NZ01 [extracellular] → (11Z)-eicosenoyl-CoA [cytosol] + NADP+ [cytosol]
   Genes: TECR

7. (arm) (arm_HMR_2315)
   (11Z)-eicosenoyl-CoA + H+ + malonyl-CoA → pmet_HMR_2315  (cytosol)
   Genes: ELOVL5 or ELOVL1 or ELOVL6

8. (No1) (HMR_2315No1)
   0.00010288 prot_Q9NYP7 [extracellular] + pmet_HMR_2315 [cytosol] → 3-oxo-13cis-docosenoyl-CoA [cytosol] + CO2 [cytosol] + CoA [cytosol]
   Genes: ELOVL5

9. (No1) (HMR_2317No1)
   3-oxo-13cis-docosenoyl-CoA [cytosol] + H+ [cytosol] + NADPH [cytosol] + 4.7893e-05 prot_Q53GQ0 [extracellular] → 3(S)-hydroxy-13-cis-docosenoyl-CoA [cytosol] + NADP+ [cytosol]
   Genes: HSD17B12

10. (arm) (arm_HMR_2319)
   3(S)-hydroxy-13-cis-docosenoyl-CoA → pmet_HMR_2319  (cytosol)
   Genes: HACD3 or HIGD2A or HACD1 or HACD4 or HACD2

11. (No1) (HMR_2319No1)
   6.6138e-11 prot_Q9P035 [extracellular] + pmet_HMR_2319 [cytosol] → H2O [cytosol] + trans,cis-2,13-docosadienoyl-CoA [cytosol]
   Genes: HACD3

12. (No1) (HMR_2321No1)
   H+ [cytosol] + NADPH [cytosol] + trans,cis-2,13-docosadienoyl-CoA [cytosol] + 0.0016244 prot_Q9NZ01 [extracellular] → (13Z)-docosenoyl-CoA [cytosol] + NADP+ [cytosol]
   Genes: TECR

13. (arm) (arm_HMR_2324)
   (13Z)-docosenoyl-CoA + H+ + malonyl-CoA → pmet_HMR_2324  (cytosol)
   Genes: ELOVL5 or ELOVL1 or ELOVL6

14. (No1) (HMR_2324No1)
   0.00010288 prot_Q9NYP7 [extracellular] + pmet_HMR_2324 [cytosol] → 3-oxo-cis-15-tetracosaenoyl-CoA [cytosol] + CO2 [cytosol] + CoA [cytosol]
   Genes: ELOVL5

15. (No1) (HMR_2326No1)
   3-oxo-cis-15-tetracosaenoyl-CoA [cytosol] + H+ [cytosol] + NADPH [cytosol] + 4.7893e-05 prot_Q53GQ0 [extracellular] → 3(S)-hydroxy-cis-15-tetracosaenoyl-CoA [cytosol] + NADP+ [cytosol]
   Genes: HSD17B12

16. (arm) (arm_HMR_2328)
   3(S)-hydroxy-cis-15-tetracosaenoyl-CoA → pmet_HMR_2328  (cytosol)
   Genes: HACD3 or HIGD2A or HACD1 or HACD4 or HACD2

17. (No1) (HMR_2328No1)
   6.6138e-11 prot_Q9P035 [extracellular] + pmet_HMR_2328 [cytosol] → H2O [cytosol] + trans,cis-2,15-tetracosadienoyl-CoA [cytosol]
   Genes: HACD3

18. (No1) (HMR_2330No1)
   H+ [cytosol] + NADPH [cytosol] + trans,cis-2,15-tetracosadienoyl-CoA [cytosol] + 0.0016244 prot_Q9NZ01 [extracellular] → (15Z)-tetracosenoyl-CoA [cytosol] + NADP+ [cytosol]
   Genes: TECR

19. (arm) (arm_HMR_2332)
   (15Z)-tetracosenoyl-CoA + H+ + malonyl-CoA → pmet_HMR_2332  (cytosol)
   Genes: ELOVL5 or ELOVL1 or ELOVL6

20. (No1) (HMR_2332No1)
   0.00010288 prot_Q9NYP7 [extracellular] + pmet_HMR_2332 [cytosol] → 3-oxo-hexacosenoyl-CoA [cytosol] + CO2 [cytosol] + CoA [cytosol]
   Genes: ELOVL5

21. (No1) (HMR_2334No1)
   3-oxo-hexacosenoyl-CoA [cytosol] + H+ [cytosol] + NADPH [cytosol] + 4.7893e-05 prot_Q53GQ0 [extracellular] → 3(S)-hydroxy-hexacosenoyl-CoA [cytosol] + NADP+ [cytosol]
   Genes: HSD17B12

22. (arm) (arm_HMR_2336)
   3(S)-hydroxy-hexacosenoyl-CoA → pmet_HMR_2336  (cytosol)
   Genes: HACD3 or HIGD2A or HACD1 or HACD4 or HACD2

23. (No1) (HMR_2336No1)
   6.6138e-11 prot_Q9P035 [extracellular] + pmet_HMR_2336 [cytosol] → H2O [cytosol] + trans,cis-2,17-hexacosadienoyl-CoA [cytosol]
   Genes: HACD3

24. (No1) (HMR_2338No1)
   H+ [cytosol] + NADPH [cytosol] + trans,cis-2,17-hexacosadienoyl-CoA [cytosol] + 0.0016244 prot_Q9NZ01 [extracellular] → hexacosenoyl-CoA [cytosol] + NADP+ [cytosol]
   Genes: TECR

25. (No2) (HMR_2336No2)
   6.6138e-11 prot_Q9BW72 [extracellular] + pmet_HMR_2336 [cytosol] → H2O [cytosol] + trans,cis-2,17-hexacosadienoyl-CoA [cytosol]
   Genes: HIGD2A

26. (No3) (HMR_2336No3)
   6.6138e-11 prot_B0YJ81 [extracellular] + pmet_HMR_2336 [cytosol] → H2O [cytosol] + trans,cis-2,17-hexacosadienoyl-CoA [cytosol]
   Genes: HACD1

27. (No4) (HMR_2336No4)
   6.6138e-11 prot_Q5VWC8 [extracellular] + pmet_HMR_2336 [cytosol] → H2O [cytosol] + trans,cis-2,17-hexacosadienoyl-CoA [cytosol]
   Genes: HACD4

28. (No5) (HMR_2336No5)
   6.6138e-11 prot_Q6Y1H2 [extracellular] + pmet_HMR_2336 [cytosol] → H2O [cytosol] + trans,cis-2,17-hexacosadienoyl-CoA [cytosol]
   Genes: HACD2

29. (No2) (HMR_2332No2)
   0.00010288 prot_Q9BW60 [extracellular] + pmet_HMR_2332 [cytosol] → 3-oxo-hexacosenoyl-CoA [cytosol] + CO2 [cytosol] + CoA [cytosol]
   Genes: ELOVL1

30. (No3) (HMR_2332No3)
   0.00010288 prot_Q9H5J4 [extracellular] + pmet_HMR_2332 [cytosol] → 3-oxo-hexacosenoyl-CoA [cytosol] + CO2 [cytosol] + CoA [cytosol]
   Genes: ELOVL6

31. (No2) (HMR_2328No2)
   6.6138e-11 prot_Q9BW72 [extracellular] + pmet_HMR_2328 [cytosol] → H2O [cytosol] + trans,cis-2,15-tetracosadienoyl-CoA [cytosol]
   Genes: HIGD2A

32. (No3) (HMR_2328No3)
   6.6138e-11 prot_B0YJ81 [extracellular] + pmet_HMR_2328 [cytosol] → H2O [cytosol] + trans,cis-2,15-tetracosadienoyl-CoA [cytosol]
   Genes: HACD1

33. (No4) (HMR_2328No4)
   6.6138e-11 prot_Q5VWC8 [extracellular] + pmet_HMR_2328 [cytosol] → H2O [cytosol] + trans,cis-2,15-tetracosadienoyl-CoA [cytosol]
   Genes: HACD4

34. (No5) (HMR_2328No5)
   6.6138e-11 prot_Q6Y1H2 [extracellular] + pmet_HMR_2328 [cytosol] → H2O [cytosol] + trans,cis-2,15-tetracosadienoyl-CoA [cytosol]
   Genes: HACD2

35. (No2) (HMR_2324No2)
   0.00010288 prot_Q9BW60 [extracellular] + pmet_HMR_2324 [cytosol] → 3-oxo-cis-15-tetracosaenoyl-CoA [cytosol] + CO2 [cytosol] + CoA [cytosol]
   Genes: ELOVL1

36. (No3) (HMR_2324No3)
   0.00010288 prot_Q9H5J4 [extracellular] + pmet_HMR_2324 [cytosol] → 3-oxo-cis-15-tetracosaenoyl-CoA [cytosol] + CO2 [cytosol] + CoA [cytosol]
   Genes: ELOVL6

37. (No2) (HMR_2319No2)
   6.6138e-11 prot_Q9BW72 [extracellular] + pmet_HMR_2319 [cytosol] → H2O [cytosol] + trans,cis-2,13-docosadienoyl-CoA [cytosol]
   Genes: HIGD2A

38. (No3) (HMR_2319No3)
   6.6138e-11 prot_B0YJ81 [extracellular] + pmet_HMR_2319 [cytosol] → H2O [cytosol] + trans,cis-2,13-docosadienoyl-CoA [cytosol]
   Genes: HACD1

39. (No4) (HMR_2319No4)
   6.6138e-11 prot_Q5VWC8 [extracellular] + pmet_HMR_2319 [cytosol] → H2O [cytosol] + trans,cis-2,13-docosadienoyl-CoA [cytosol]
   Genes: HACD4

40. (No5) (HMR_2319No5)
   6.6138e-11 prot_Q6Y1H2 [extracellular] + pmet_HMR_2319 [cytosol] → H2O [cytosol] + trans,cis-2,13-docosadienoyl-CoA [cytosol]
   Genes: HACD2

41. (No2) (HMR_2315No2)
   0.00010288 prot_Q9BW60 [extracellular] + pmet_HMR_2315 [cytosol] → 3-oxo-13cis-docosenoyl-CoA [cytosol] + CO2 [cytosol] + CoA [cytosol]
   Genes: ELOVL1

42. (No3) (HMR_2315No3)
   0.00010288 prot_Q9H5J4 [extracellular] + pmet_HMR_2315 [cytosol] → 3-oxo-13cis-docosenoyl-CoA [cytosol] + CO2 [cytosol] + CoA [cytosol]
   Genes: ELOVL6

43. (No2) (HMR_2309No2)
   pmet_HMR_2309 [cytosol] + 6.6138e-11 prot_Q9BW72 [extracellular] → H2O [cytosol] + trans,cis-2,11-eicosadienoyl-CoA [cytosol]
   Genes: HIGD2A

44. (No3) (HMR_2309No3)
   6.6138e-11 prot_B0YJ81 [extracellular] + pmet_HMR_2309 [cytosol] → H2O [cytosol] + trans,cis-2,11-eicosadienoyl-CoA [cytosol]
   Genes: HACD1

45. (No4) (HMR_2309No4)
   pmet_HMR_2309 [cytosol] + 6.6138e-11 prot_Q5VWC8 [extracellular] → H2O [cytosol] + trans,cis-2,11-eicosadienoyl-CoA [cytosol]
   Genes: HACD4

46. (No5) (HMR_2309No5)
   6.6138e-11 prot_Q6Y1H2 [extracellular] + pmet_HMR_2309 [cytosol] → H2O [cytosol] + trans,cis-2,11-eicosadienoyl-CoA [cytosol]
   Genes: HACD2

47. (No2) (HMR_2305No2)
   0.00010288 prot_Q9BW60 [extracellular] + pmet_HMR_2305 [cytosol] → 3-oxo-11-cis-eicosenoyl-CoA [cytosol] + CO2 [cytosol] + CoA [cytosol]
   Genes: ELOVL1

48. (No3) (HMR_2305No3)
   0.00010288 prot_Q9H5J4 [extracellular] + pmet_HMR_2305 [cytosol] → 3-oxo-11-cis-eicosenoyl-CoA [cytosol] + CO2 [cytosol] + CoA [cytosol]
   Genes: ELOVL6

49. (arm) (arm_HMR_2342)
   cis-vaccenoyl-CoA + H+ + malonyl-CoA → pmet_HMR_2342  (cytosol)
   Genes: ELOVL5 or ELOVL1 or ELOVL6

50. (No1) (HMR_2342No1)
   0.00010288 prot_Q9NYP7 [extracellular] + pmet_HMR_2342 [cytosol] → 3-oxo-13-cis-eicosenoyl-CoA [cytosol] + CO2 [cytosol] + CoA [cytosol]
   Genes: ELOVL5

51. (No1) (HMR_2343No1)
   3-oxo-13-cis-eicosenoyl-CoA [cytosol] + H+ [cytosol] + NADPH [cytosol] + 4.7893e-05 prot_Q53GQ0 [extracellular] → 3(S)-hydroxy-13-cis-eicosenoyl-CoA [cytosol] + NADP+ [cytosol]
   Genes: HSD17B12

52. (arm) (arm_HMR_2344)
   3(S)-hydroxy-13-cis-eicosenoyl-CoA → pmet_HMR_2344  (cytosol)
   Genes: HACD3 or HIGD2A or HACD1 or HACD4 or HACD2

53. (No1) (HMR_2344No1)
   6.6138e-11 prot_Q9P035 [extracellular] + pmet_HMR_2344 [cytosol] → H2O [cytosol] + trans,cis-2,13-eicosadienoyl-CoA [cytosol]
   Genes: HACD3

54. (No1) (HMR_2345No1)
   H+ [cytosol] + NADPH [cytosol] + trans,cis-2,13-eicosadienoyl-CoA [cytosol] + 0.0016244 prot_Q9NZ01 [extracellular] → (13Z)-eicosenoyl-CoA [cytosol] + NADP+ [cytosol]
   Genes: TECR

55. (No2) (HMR_2344No2)
   6.6138e-11 prot_Q9BW72 [extracellular] + pmet_HMR_2344 [cytosol] → H2O [cytosol] + trans,cis-2,13-eicosadienoyl-CoA [cytosol]
   Genes: HIGD2A

56. (No3) (HMR_2344No3)
   6.6138e-11 prot_B0YJ81 [extracellular] + pmet_HMR_2344 [cytosol] → H2O [cytosol] + trans,cis-2,13-eicosadienoyl-CoA [cytosol]
   Genes: HACD1

57. (No4) (HMR_2344No4)
   6.6138e-11 prot_Q5VWC8 [extracellular] + pmet_HMR_2344 [cytosol] → H2O [cytosol] + trans,cis-2,13-eicosadienoyl-CoA [cytosol]
   Genes: HACD4

58. (No5) (HMR_2344No5)
   6.6138e-11 prot_Q6Y1H2 [extracellular] + pmet_HMR_2344 [cytosol] → H2O [cytosol] + trans,cis-2,13-eicosadienoyl-CoA [cytosol]
   Genes: HACD2

59. (No2) (HMR_2342No2)
   0.00010288 prot_Q9BW60 [extracellular] + pmet_HMR_2342 [cytosol] → 3-oxo-13-cis-eicosenoyl-CoA [cytosol] + CO2 [cytosol] + CoA [cytosol]
   Genes: ELOVL1

60. (No3) (HMR_2342No3)
   0.00010288 prot_Q9H5J4 [extracellular] + pmet_HMR_2342 [cytosol] → 3-oxo-13-cis-eicosenoyl-CoA [cytosol] + CO2 [cytosol] + CoA [cytosol]
   Genes: ELOVL6

61. (arm) (arm_HMR_2347)
   (7Z)-octadecenoyl-CoA + H+ + malonyl-CoA → pmet_HMR_2347  (cytosol)
   Genes: ELOVL5 or ELOVL1 or ELOVL6

62. (No1) (HMR_2347No1)
   0.00010288 prot_Q9NYP7 [extracellular] + pmet_HMR_2347 [cytosol] → 3-oxo-9-cis-eicosenoyl-CoA [cytosol] + CO2 [cytosol] + CoA [cytosol]
   Genes: ELOVL5

63. (No1) (HMR_2348No1)
   3-oxo-9-cis-eicosenoyl-CoA [cytosol] + H+ [cytosol] + NADPH [cytosol] + 4.7893e-05 prot_Q53GQ0 [extracellular] → 3(S)-hydroxy-9-cis-eicosenoyl-CoA [cytosol] + NADP+ [cytosol]
   Genes: HSD17B12

64. (arm) (arm_HMR_2349)
   3(S)-hydroxy-9-cis-eicosenoyl-CoA → pmet_HMR_2349  (cytosol)
   Genes: HACD3 or HIGD2A or HACD1 or HACD4 or HACD2

65. (No1) (HMR_2349No1)
   6.6138e-11 prot_Q9P035 [extracellular] + pmet_HMR_2349 [cytosol] → H2O [cytosol] + trans,cis-2,9-eicosadienoyl-CoA [cytosol]
   Genes: HACD3

66. (No1) (HMR_2350No1)
   H+ [cytosol] + NADPH [cytosol] + trans,cis-2,9-eicosadienoyl-CoA [cytosol] + 0.0016244 prot_Q9NZ01 [extracellular] → 9-eicosenoyl-CoA [cytosol] + NADP+ [cytosol]
   Genes: TECR

67. (arm) (arm_HMR_2353)
   9-eicosenoyl-CoA + H+ + malonyl-CoA → pmet_HMR_2353  (cytosol)
   Genes: ELOVL5 or ELOVL1 or ELOVL6

68. (No1) (HMR_2353No1)
   0.00010288 prot_Q9NYP7 [extracellular] + pmet_HMR_2353 [cytosol] → 3-oxo-11cis-docosenoyl-CoA [cytosol] + CO2 [cytosol] + CoA [cytosol]
   Genes: ELOVL5

69. (No1) (HMR_2354No1)
   3-oxo-11cis-docosenoyl-CoA [cytosol] + H+ [cytosol] + NADPH [cytosol] + 4.7893e-05 prot_Q53GQ0 [extracellular] → 3(S)-hydroxy-11-cis-docosenoyl-CoA [cytosol] + NADP+ [cytosol]
   Genes: HSD17B12

70. (arm) (arm_HMR_2355)
   3(S)-hydroxy-11-cis-docosenoyl-CoA → pmet_HMR_2355  (cytosol)
   Genes: HACD3 or HIGD2A or HACD1 or HACD4 or HACD2

71. (No1) (HMR_2355No1)
   6.6138e-11 prot_Q9P035 [extracellular] + pmet_HMR_2355 [cytosol] → H2O [cytosol] + trans,cis-2,11-docosadienoyl-CoA [cytosol]
   Genes: HACD3

72. (No1) (HMR_2356No1)
   H+ [cytosol] + NADPH [cytosol] + trans,cis-2,11-docosadienoyl-CoA [cytosol] + 0.0016244 prot_Q9NZ01 [extracellular] → (11Z)-docosenoyl-CoA [cytosol] + NADP+ [cytosol]
   Genes: TECR

73. (No2) (HMR_2355No2)
   6.6138e-11 prot_Q9BW72 [extracellular] + pmet_HMR_2355 [cytosol] → H2O [cytosol] + trans,cis-2,11-docosadienoyl-CoA [cytosol]
   Genes: HIGD2A

74. (No3) (HMR_2355No3)
   6.6138e-11 prot_B0YJ81 [extracellular] + pmet_HMR_2355 [cytosol] → H2O [cytosol] + trans,cis-2,11-docosadienoyl-CoA [cytosol]
   Genes: HACD1

75. (No4) (HMR_2355No4)
   6.6138e-11 prot_Q5VWC8 [extracellular] + pmet_HMR_2355 [cytosol] → H2O [cytosol] + trans,cis-2,11-docosadienoyl-CoA [cytosol]
   Genes: HACD4

76. (No5) (HMR_2355No5)
   6.6138e-11 prot_Q6Y1H2 [extracellular] + pmet_HMR_2355 [cytosol] → H2O [cytosol] + trans,cis-2,11-docosadienoyl-CoA [cytosol]
   Genes: HACD2

77. (No2) (HMR_2353No2)
   0.00010288 prot_Q9BW60 [extracellular] + pmet_HMR_2353 [cytosol] → 3-oxo-11cis-docosenoyl-CoA [cytosol] + CO2 [cytosol] + CoA [cytosol]
   Genes: ELOVL1

78. (No3) (HMR_2353No3)
   0.00010288 prot_Q9H5J4 [extracellular] + pmet_HMR_2353 [cytosol] → 3-oxo-11cis-docosenoyl-CoA [cytosol] + CO2 [cytosol] + CoA [cytosol]
   Genes: ELOVL6

79. (No2) (HMR_2349No2)
   6.6138e-11 prot_Q9BW72 [extracellular] + pmet_HMR_2349 [cytosol] → H2O [cytosol] + trans,cis-2,9-eicosadienoyl-CoA [cytosol]
   Genes: HIGD2A

80. (No3) (HMR_2349No3)
   6.6138e-11 prot_B0YJ81 [extracellular] + pmet_HMR_2349 [cytosol] → H2O [cytosol] + trans,cis-2,9-eicosadienoyl-CoA [cytosol]
   Genes: HACD1

81. (No4) (HMR_2349No4)
   6.6138e-11 prot_Q5VWC8 [extracellular] + pmet_HMR_2349 [cytosol] → H2O [cytosol] + trans,cis-2,9-eicosadienoyl-CoA [cytosol]
   Genes: HACD4

82. (No5) (HMR_2349No5)
   6.6138e-11 prot_Q6Y1H2 [extracellular] + pmet_HMR_2349 [cytosol] → H2O [cytosol] + trans,cis-2,9-eicosadienoyl-CoA [cytosol]
   Genes: HACD2

83. (No2) (HMR_2347No2)
   0.00010288 prot_Q9BW60 [extracellular] + pmet_HMR_2347 [cytosol] → 3-oxo-9-cis-eicosenoyl-CoA [cytosol] + CO2 [cytosol] + CoA [cytosol]
   Genes: ELOVL1

84. (No3) (HMR_2347No3)
   0.00010288 prot_Q9H5J4 [extracellular] + pmet_HMR_2347 [cytosol] → 3-oxo-9-cis-eicosenoyl-CoA [cytosol] + CO2 [cytosol] + CoA [cytosol]
   Genes: ELOVL6

85. (arm) (arm_HMR_2361)
   (6Z,9Z)-octadecadienoyl-CoA + H+ + malonyl-CoA → pmet_HMR_2361  (cytosol)
   Genes: ELOVL5 or ELOVL1 or ELOVL6

86. (No1) (HMR_2361No1)
   0.00010288 prot_Q9NYP7 [extracellular] + pmet_HMR_2361 [cytosol] → 3-oxo-eicosadienoyl-CoA [cytosol] + CO2 [cytosol] + CoA [cytosol]
   Genes: ELOVL5

87. (No1) (HMR_2362No1)
   3-oxo-eicosadienoyl-CoA [cytosol] + H+ [cytosol] + NADPH [cytosol] + 4.7893e-05 prot_Q53GQ0 [extracellular] → 3(S)-hydroxy-3-oxo-eicosadienoyl-CoA [cytosol] + NADP+ [cytosol]
   Genes: HSD17B12

88. (arm) (arm_HMR_2363)
   3(S)-hydroxy-3-oxo-eicosadienoyl-CoA → pmet_HMR_2363  (cytosol)
   Genes: HACD3 or HIGD2A or HACD1 or HACD4 or HACD2

89. (No1) (HMR_2363No1)
   6.6138e-11 prot_Q9P035 [extracellular] + pmet_HMR_2363 [cytosol] → H2O [cytosol] + trans,cis-2,8,11-eicosatrienoyl-CoA [cytosol]
   Genes: HACD3

90. (No1) (HMR_2364No1)
   H+ [cytosol] + NADPH [cytosol] + trans,cis-2,8,11-eicosatrienoyl-CoA [cytosol] + 0.0016244 prot_Q9NZ01 [extracellular] → (8Z,11Z)-eicosadienoyl-CoA [cytosol] + NADP+ [cytosol]
   Genes: TECR

91. (No2) (HMR_2363No2)
   6.6138e-11 prot_Q9BW72 [extracellular] + pmet_HMR_2363 [cytosol] → H2O [cytosol] + trans,cis-2,8,11-eicosatrienoyl-CoA [cytosol]
   Genes: HIGD2A

92. (No3) (HMR_2363No3)
   6.6138e-11 prot_B0YJ81 [extracellular] + pmet_HMR_2363 [cytosol] → H2O [cytosol] + trans,cis-2,8,11-eicosatrienoyl-CoA [cytosol]
   Genes: HACD1

93. (No4) (HMR_2363No4)
   6.6138e-11 prot_Q5VWC8 [extracellular] + pmet_HMR_2363 [cytosol] → H2O [cytosol] + trans,cis-2,8,11-eicosatrienoyl-CoA [cytosol]
   Genes: HACD4

94. (No5) (HMR_2363No5)
   6.6138e-11 prot_Q6Y1H2 [extracellular] + pmet_HMR_2363 [cytosol] → H2O [cytosol] + trans,cis-2,8,11-eicosatrienoyl-CoA [cytosol]
   Genes: HACD2

95. (No2) (HMR_2361No2)
   0.00010288 prot_Q9BW60 [extracellular] + pmet_HMR_2361 [cytosol] → 3-oxo-eicosadienoyl-CoA [cytosol] + CO2 [cytosol] + CoA [cytosol]
   Genes: ELOVL1

96. (No3) (HMR_2361No3)
   0.00010288 prot_Q9H5J4 [extracellular] + pmet_HMR_2361 [cytosol] → 3-oxo-eicosadienoyl-CoA [cytosol] + CO2 [cytosol] + CoA [cytosol]
   Genes: ELOVL6

Genes: ELOVL5, ELOVL1, ELOVL6, HSD17B12, HACD3, HIGD2A, HACD1, HACD4, HACD2, TECR